Path2Models BMID000000141584: Lysine biosynthesis
Organism: Bacillus thuringiensis subsp. finitimus (strain YBT-020)
17 reactions and 22 genes.
The model assigns no subsystems; reactions are grouped by the KEGG pathway of their KEGG reaction, so a group may be only a fragment of its pathway. Arrows are two-way because the pipeline did not curate directions.

1. ATP:L-aspartate 4-phosphotransferase, EC 2.7.2.4
   ATP + L-aspartate(1-) <-> 4-phosphonato-L-aspartic acid(2-) + ADP  (intracellular)
   Genes: YBT020_09470 or YBT020_18625

2. L-Aspartate-4-semialdehyde:NADP+ oxidoreductase (phosphorylating), EC 1.2.1.11
   H(+) + 4-phosphonato-L-aspartic acid(2-) + NADPH <-> L-aspartate 4-semialdehyde + NADP(+) + phosphate  (intracellular)
   Genes: YBT020_12320 or YBT020_18630

3. L-Homoserine:NAD+ oxidoreductase, EC 1.1.1.3
   H(+) + NADH(2-) + L-aspartate 4-semialdehyde <-> L-homoserine zwitterion + NAD(+)  (intracellular)
   Genes: YBT020_10245 or YBT020_13015 or YBT020_26950

4. L-homoserine:NADP+ oxidoreductase, EC 1.1.1.3
   H(+) + L-aspartate 4-semialdehyde + NADPH <-> L-homoserine zwitterion + NADP(+)  (intracellular)
   Genes: YBT020_10245 or YBT020_13015 or YBT020_26950

5. 2,3,4,5-Tetrahydrodipicolinate:NADP+ oxidoreductase, EC 1.3.1.26
   H(+) + NADPH + (S)-2,3-dihydrodipicolinate <-> (S)-2,3,4,5-tetrahydrodipicolinate(2-) + NADP(+)  (intracellular)
   Genes: YBT020_08310

6. LysW-gamma-L-alpha-aminoadipate 6-semialdehyde:NADP+ 6-oxidoreductase (phosphorylating), EC 1.2.1.-
   H(+) + LysW-gamma-L-alpha-aminoadipyl 6-phosphate + NADPH <-> 2 H(+) + LysW-gamma-L-alpha-aminoadipate 6-semialdehyde + NADP(+) + phosphate  (intracellular)
   Genes: YBT020_03770

7. 2,3,4,5-Tetrahydrodipicolinate:NAD+ oxidoreductase, EC 1.3.1.26
   H(+) + NADH(2-) + (S)-2,3-dihydrodipicolinate <-> (S)-2,3,4,5-tetrahydrodipicolinate(2-) + NAD(+)  (intracellular)
   Genes: YBT020_08310

8. Acetyl-CoA:L-2,3,4,5-tetrahydrodipicolinate N2-acetyltransferase, EC 2.3.1.89
   H2O + acetyl-CoA(4-) + (S)-2,3,4,5-tetrahydrodipicolinate(2-) <-> CoA + (S)-2-acetamido-6-oxopimelate(2-)  (intracellular)
   Genes: YBT020_19570

9. R04467, EC 2.6.1.-
   (S)-2-acetamido-6-oxopimelate(2-) + L-glutamate <-> N-acetyl-LL-2,6-diaminopimelate(1-) + 2-oxoglutarate  (intracellular)
   Genes: YBT020_19720

10. N6-Acetyl-LL-2,6-diaminoheptanedioate amidohydrolase, EC 3.5.1.47
   acetate + (2S,6S)-2,6-diaminopimelic acid dizwitterion <-> N-acetyl-LL-2,6-diaminopimelate(1-) + H2O  (intracellular)
   Genes: YBT020_19565

11. L-aspartate-4-semialdehyde hydro-lyase [adding pyruvate and cyclizing; (2S,4S)-4-hydroxy-2,3,4,5-tetrahydrodipicolinate-forming], EC 4.3.3.-, 4.3.3.7
   pyruvate + L-aspartate 4-semialdehyde <-> H(+) + H2O + (4S)-4-hydroxy-2,3,4,5-tetrahydro-(2S)-dipicolinate  (intracellular)
   Genes: YBT020_14155 or YBT020_18620

12. UDP-N-acetylmuramoyl-L-alanyl-D-glutamyl-meso-2,6-diaminoheptanedioate:D-alanyl-D-alanine ligase(ADP-forming), EC 6.3.2.10, 6.3.2.15
   H(+) + UDP-N-acetylmuramoyl-L-alanyl-D-glutamyl-6-carboxy-L-lysyl-D-alanyl-D-alanine + ADP + phosphate <-> UDP-N-acetylmuramoyl-L-alanyl-D-gamma-glutamyl-meso-2,6-diaminoheptanedioate(4-) + ATP + D-alanyl-D-alanine  (intracellular)
   Genes: YBT020_01265 or YBT020_11260

13. UDP-N-acetylmuramoyl-L-alanyl-D-glutamate:(L)-meso-2,6-diaminoheptanedioate gamma-ligase (ADP-forming), EC 6.3.2.13
   H(+) + UDP-N-acetylmuramoyl-L-alanyl-D-gamma-glutamyl-meso-2,6-diaminoheptanedioate(4-) + ADP + phosphate <-> ATP + meso-2,6-diaminopimelic acid dizwitterion + UDP-N-acetylmuramoyl-L-alanyl-D-glutamate(4-)  (intracellular)
   Genes: YBT020_12915 or YBT020_19230

14. LL-2,6-Diaminoheptanedioate 2-epimerase, EC 5.1.1.7
   (2S,6S)-2,6-diaminopimelic acid dizwitterion <-> meso-2,6-diaminopimelic acid dizwitterion  (intracellular)
   Genes: YBT020_24495

15. meso-2,6-diaminoheptanedioate carboxy-lyase (L-lysine-forming), EC 4.1.1.20
   H(+) + meso-2,6-diaminopimelic acid dizwitterion <-> CO(2) + L-lysinium(1+)  (intracellular)
   Genes: YBT020_07745

16. N-Succinyl-LL-2,6-diaminoheptanedioate amidohydrolase, EC 3.5.1.18
   succinate(2-) + (2S,6S)-2,6-diaminopimelic acid dizwitterion <-> N-(3-carboxylatopropionyl)-LL-2,6-diaminopimelate(2-) + H2O  (intracellular)
   Genes: YBT020_23155

17. 2-Hydroxybutane-1,2,4-tricarboxylate hydro-lyase, EC 4.2.1.114, 4.2.1.36, 4.2.1.79
   H2O + but-1-ene-1,2,4-tricarboxylate <-> (2R)-homocitrate  (intracellular)
   Genes: YBT020_17720